2508949.3 (emmamglass/ProbioticsAndWomensHealth): Thiamine metabolism
Organism: Candidatus Borkfalkia ceftriaxoniphila
5 reactions and 4 genes.
The model file names no subsystems; reactions are grouped by the subsystem or pathway that their identifiers have in BiGG, VMH, KEGG or MetaCyc, so a group may be only a fragment of its pathway.
Gene identifiers with a prefix, such as ccoh:SAMEA4530647_1345, appear to be sequence matches in KEGG and can belong to other species.

1. 1-Deoxy-D-Xylulose-5-Phosphate Synthase (rxn27845_c), EC 2.2.1.7
   Pyruvate + H+ + Glyceraldehyde3-phosphate → CO2 + 1-deoxy-D-xylulose5-phosphate  (cytosol)
   Genes: ccoh:SAMEA4530647_1345

2. Thiamine Pyrophosphokinase (rxn32226_c), EC 2.7.6.2
   Thiamin + ATP ⇌ AMP + TPP + H+  (cytosol)
   Genes: aoe:Clos_1437

3. Thiamin Diphosphate Phosphohydrolase (rxn31790_c), EC 3.6.1.15
   H2O + TPP ⇌ Phosphate + H+ + Thiamine phosphate  (cytosol)
   Genes: psuu:Psuf_007680

4. Rxnqt-4191.D (rxn33098_c), EC 3.1.3.-, 3.1.3.100, 3.1.3.2
   Thiamine phosphate + H2O → Phosphate + H+ + Thiamin  (cytosol)
   Genes: psuu:Psuf_007680

5. ATP:thiamine phosphotransferase (rxn01538_c), EC 2.7.1.89
   ADP + Thiamine phosphate → ATP + Thiamin  (cytosol)
   Genes: mea:Mex_1p1683

Genes: aoe:Clos_1437, psuu:Psuf_007680, mea:Mex_1p1683, ccoh:SAMEA4530647_1345